Glycosphingolipid biosynthesis - globo series in Arabidopsis thaliana
Subsystem of iRS1597 (DanniD3/REI601M_lokaverkefni), a genome-scale metabolic model of Arabidopsis thaliana. It holds 3 reactions and 4 genes.
The model file names no subsystems; reactions are grouped by the subsystem or pathway that their identifiers have in BiGG, VMH, KEGG or MetaCyc, so a group may be only a fragment of its pathway.

- H2O + Glycan (G00094_c) <=> Glycan (G00093_c) + N-Acetyl-D-galactosamine in the cytoplasm. R05963_c, encoded by HEXO2 or HEXO1.
- H2O + Glycan (G00093_c) <=> alpha-D-Galactose + Glycan (G00092_c) in the cytoplasm. R05961[c], encoded by AT3G56310.
- GDP-L-fucose + Glycan (G00097_c) <=> GDP + Glycan (G00099_c) in the cytoplasm. galactoside 2-alpha-L-fucosyltransferase / xyloglucan alpha-(1,2)-fucosyltransferase (FUT1) (FT1), encoded by FT1.